AGORA2 Streptococcus agalactiae BSU167: Tyrosine metabolism
Organism: Streptococcus agalactiae BSU167
4 reactions and 11 genes.

1. 3, 4-Dihydroxyphenylethyleneglycol:NAD+ Oxidoreductase, EC 1.1.1.1
   3,4-Dihydroxymandelaldehyde + H+ + NADH <-> 3,4-Dihydroxyphenylethyleneglycol + NAD+  (cytosol)
   Genes: SAG0110_RS114925 or SAG0110_RS114930 or SAG0110_RS122410 or QOR44_RS07990

2. 3-Maleylpyruvate cis-trans-isomerase
   Maleylpyruvate <-> 3-Fumarylpyruvate  (cytosol)
   Genes: WP_000933071.1

3. ATP:[protein]-L-tyrosine O-phosphotransferase (receptor-type)
   ATP + H+ + Protein tyrosine <-> Protein Tyrosine Phosphate + ADP  (cytosol)
   Genes: WP_001215128.1 or WP_000002567.1 or WP_001061853.1

4. Tyrosine Transaminase, EC 2.6.1.1, 2.6.1.5, 2.6.1.57, 2.6.1.9
   2-Oxoglutarate + L-tyrosine <-> 3-(4-hydroxyphenyl)pyruvate + L-glutamate  (cytosol)
   Genes: (SAG0110_RS121940 or QOR44_RS02875) or SAG0110_RS115095

Genes: SAG0110_RS114925, SAG0110_RS114930, SAG0110_RS122410, QOR44_RS07990, WP_000933071.1, WP_001215128.1, WP_000002567.1, WP_001061853.1, SAG0110_RS121940, QOR44_RS02875, SAG0110_RS115095